One subsystem of AGORA2 Streptococcus mutans ST1, a genome-scale metabolic model of Streptococcus mutans ST1, version 2.01: 8 reactions and 9 genes.

reaction | equation | compartment | EC | gene rule | PMID
Alanine Racemase | L-alanine <=> D-alanine | cytosol | 5.1.1.1 | 857118.3.1286.peg | -
D-alanine--D-alanine ligase (EC 6.3.2.4) | 2 D-alanine + ATP => ADP + D-Alanyl-D-alanine + H+ + phosphate | cytosol | 6.3.2.4 | - | -
N-Acetyl-L-Aspartate Amidohydrolase | N-acetyl-L-aspartate(2-) + H2O => Acetate + L-aspartate | cytosol | 3.5.1.15 | SMU83_RS03305 | -
Argininosuccinate Synthase | L-aspartate + ATP + L-citrulline => AMP + N(omega)-(L-Arginino)succinate + H+ + Diphosphate | cytosol | 6.3.4.5 | 857118.3.625_23.peg | -
Argininosuccinate Lyase | N(omega)-(L-Arginino)succinate <=> L-arginine + Fumarate | cytosol | 4.3.2.1 | 857118.3.624_26.peg or 857118.3.709_25.peg | -
Asparagine Synthase (Glutamine-Hydrolysing) | L-aspartate + ATP + L-glutamine + H2O => AMP + L-asparagine + L-glutamate + H+ + Diphosphate | cytosol | 6.3.5.4 | - | -
L-Asparagine Amidohydrolase / Cyanoamino Acid Metabolism / Nitrogen Metabolism Ec:3.5.1.1 Ec:3.5.1.38 | L-asparagine + H2O => L-aspartate + Ammonium | cytosol | 3.5.1.38 | 857118.3.1283_15.peg | -
Aspartate Transaminase | 2-Oxoglutarate + L-aspartate <=> L-glutamate + Oxaloacetate | cytosol | 2.6.1.1 | 857118.3.289.peg or 857118.3.528.peg or 857118.3.777.peg | -

Genes: 857118.3.1286.peg, 857118.3.624_26.peg, 857118.3.709_25.peg, 857118.3.625_23.peg, 857118.3.289.peg, 857118.3.528.peg, 857118.3.777.peg, SMU83_RS03305, 857118.3.1283_15.peg

Subsystem: Alanine and aspartate metabolism